A KEGG organism pathway
Organism: Pseudomonas sp. NyZ201 (Prokaryotes > Bacteria > other Gammaproteobacteria > Pseudomonas)
Genes are placed on KEGG's reference pathway by orthology. The organism may not use every step.
Only part of this genome's gene assignments is listed here.

Reaction sequence 1 (genes listed for only part of it)
1) Pyruvate => (R)-2-Methylmalate. Reaction R07399.
2) (R)-2-Methylmalate <=> 2-Methylmaleate. (R)-2-Methylmalate <=> 2-Methylmaleate + H2O (R03896, EC 4.2.1.35). Catalysed by 3-isopropylmalate/(R)-2-methylmalate dehydratase large subunit: leuC (ACPFMA_08200), leuC (ACPFMA_17780); 3-isopropylmalate/(R)-2-methylmalate dehydratase small subunit: leuD (ACPFMA_08205), leuD (ACPFMA_17775).
3) 2-Methylmaleate <=> D-erythro-3-Methylmalate. 2-Methylmaleate + H2O <=> D-erythro-3-Methylmalate (R03898, EC 4.2.1.35). Catalysed by 3-isopropylmalate/(R)-2-methylmalate dehydratase large subunit: leuC; 3-isopropylmalate/(R)-2-methylmalate dehydratase small subunit: leuD.
4) D-erythro-3-Methylmalate <=> 2-Oxobutanoate. 2-Oxobutanoate + CO2 + NADH + H+ <=> D-erythro-3-Methylmalate + NAD+ (R00994, EC 1.1.1.85). Catalysed by 3-isopropylmalate dehydrogenase: leuB (ACPFMA_08215).

Further reactions
  Pyruvate => (S)-2-Acetolactate. (S)-2-Acetolactate + CO2 <=> 2 Pyruvate (R00226, EC 2.2.1.6). Catalysed by acetolactate synthase I/III small subunit: ilvN (ACPFMA_04290).
  Itaconate <=> Itaconyl-CoA. ATP + Itaconate + CoA <=> ADP + Orthophosphate + Itaconyl-CoA (R02404, EC 6.2.1.5). Catalysed by succinyl-CoA synthetase alpha subunit: sucD (ACPFMA_19020); succinyl-CoA synthetase beta subunit: sucC (ACPFMA_19025).

Name of this pathway: C5-Branched dibasic acid metabolism - Pseudomonas sp. NyZ201
KEGG pathway psny00660
Class: Metabolism > Carbohydrate metabolism
